(R)- and (S)-3-hydroxybutanoate biosynthesis (engineered) in Citrobacter youngae
Subsystem of Citrobacter_youngae_Metacyc (JunGeng/Microbiota-D3), a genome-scale metabolic model of Citrobacter youngae. It holds 4 reactions and 5 genes.

- (S)-3-hydroxybutanoyl-CoA + H2O -> CoA + (S)-3-hydroxybutanoate + H+ in the system. (S)-3-hydroxybutanoyl-CoA thioesterase, encoded by WP_061067433.1.
- 2 acetyl-CoA <-> acetoacetyl-CoA + CoA in the system. acetyl-CoA C-acetyltransferase;acetoacetyl-CoA thiolase;acetyl-CoA acetyltransferase;acetoacetyl-CoA beta-ketothiolase (EC 2.3.1.9), encoded by WP_003033912.1 or QRZ63_RS10900 or WP_124021793.1.
- acetoacetyl-CoA + NADPH + H+ -> (3R)-3-hydroxybutanoyl-CoA + NADP+ in the system. acetoacetyl-CoA reductase;3-hydroxybutyryl-CoA dehydrogenase (EC 1.1.1.36), encoded by WP_124022077.1. PMID 10099235.
- (3R)-3-hydroxybutanoyl-CoA + H2O -> CoA + (R)-3-hydroxybutanoate + H+ in the system. (R)-3-hydroxybutanoyl-CoA thioesterase, encoded by WP_061067433.1.